Lactose and Galactose Uptake and Utilization in Francisella tularensis subsp. novicida U112
Subsystem of Francisella_tularensis_subsp._novicida_U112_SEED_model (yw595/SEED), a genome-scale metabolic model of Francisella tularensis subsp. novicida U112. It holds 3 reactions and 3 genes.

1. alpha-D-Glucose 1-epimerase, EC 5.1.3.3
   D-Glucose ⇌ beta-D-Glucose  (cytosol)
   Genes: peg.1115

2. ATP:D-galactose 1-phosphotransferase, EC 2.7.1.6
   ATP + Galactose ⇌ ADP + D-Galactose 1-phosphate  (cytosol)
   Genes: peg.677

3. UTP:alpha-D-hexose-1-phosphate uridylyltransferase, EC 2.7.7.10
   UTP + D-Galactose 1-phosphate ⇌ PPi + UDP-galactose  (cytosol)
   Genes: peg.678